Pinene, camphor and geraniol degradation - Mycobacterium tuberculosis Haarlem/NITR202
KEGG pathway mtuh00907
Organism: Mycobacterium tuberculosis Haarlem/NITR202 (Prokaryotes > Bacteria > Actinomycetota > Mycobacterium)
Projected from a reference pathway through KEGG orthologs, so not all of it need apply to this organism.
Class: Metabolism > Metabolism of terpenoids and polyketides

[Reactions]
* 7-Methyl-3-oxo-6-octenoyl-CoA => 5-Methylhex-4-enoyl-CoA. 7-Methyl-3-oxo-6-octenoyl-CoA + CoA <=> 5-Methylhex-4-enoyl-CoA + Acetyl-CoA (R08091, EC 2.3.1.16). Catalysed by acetyl-CoA acyltransferase: I917_19530, I917_24885.
* (2E)-5-Methylhexa-2,4-dienoyl-CoA => 3-Hydroxy-5-methylhex-4-enoyl-CoA. (2E)-5-Methylhexa-2,4-dienoyl-CoA + H2O <=> 3-Hydroxy-5-methylhex-4-enoyl-CoA (R08093, EC 4.2.1.17). Catalysed by enoyl-CoA hydratase: I917_10450, I917_17560, I917_21335; 3-hydroxyacyl-CoA dehydrogenase / enoyl-CoA hydratase / 3-hydroxybutyryl-CoA epimerase: I917_06050.
* 3-Hydroxy-5-methylhex-4-enoyl-CoA => 5-Methyl-3-oxo-4-hexenoyl-CoA. 3-Hydroxy-5-methylhex-4-enoyl-CoA + NAD+ <=> 5-Methyl-3-oxo-4-hexenoyl-CoA + NADH + H+ (R08094, EC 1.1.1.35). Catalysed by 3-hydroxyacyl-CoA dehydrogenase / enoyl-CoA hydratase / 3-hydroxybutyryl-CoA epimerase: I917_06050.
* 5-Methyl-3-oxo-4-hexenoyl-CoA => 3-Methylcrotonyl-CoA. 5-Methyl-3-oxo-4-hexenoyl-CoA + CoA <=> 3-Methylcrotonyl-CoA + Acetyl-CoA (R08095, EC 2.3.1.16). Catalysed by acetyl-CoA acyltransferase: I917_19530, I917_24885.
* cis-2-Methyl-5-isopropylhexa-2,5-dienoyl-CoA => 3-Hydroxy-2,6-dimethyl-5-methylene-heptanoyl-CoA. cis-2-Methyl-5-isopropylhexa-2,5-dienoyl-CoA + H2O <=> 3-Hydroxy-2,6-dimethyl-5-methylene-heptanoyl-CoA (R06411, EC 4.2.1.17). Catalysed by enoyl-CoA hydratase: I917_10450, I917_17560, I917_21335; 3-hydroxyacyl-CoA dehydrogenase / enoyl-CoA hydratase / 3-hydroxybutyryl-CoA epimerase: I917_06050.
* trans-2-Methyl-5-isopropylhexa-2,5-dienoyl-CoA => 3-Hydroxy-2,6-dimethyl-5-methylene-heptanoyl-CoA. trans-2-Methyl-5-isopropylhexa-2,5-dienoyl-CoA + H2O <=> 3-Hydroxy-2,6-dimethyl-5-methylene-heptanoyl-CoA (R06412, EC 4.2.1.17). Catalysed by enoyl-CoA hydratase: I917_10450, I917_17560, I917_21335; 3-hydroxyacyl-CoA dehydrogenase / enoyl-CoA hydratase / 3-hydroxybutyryl-CoA epimerase: I917_06050.
* Links (R)-(+)-Citronellal and Citronellate. (R)-(+)-Citronellal + NAD+ + H2O <=> Citronellate + NADH + H+ (R08087, EC 1.2.1.-). Catalysed by citronellol/citronellal dehydrogenase: I917_22615.
* Links (S)-(-)-Citronellal and Citronellate. (S)-(-)-Citronellal + NAD+ + H2O <=> Citronellate + NADH + H+ (R08096, EC 1.2.1.-). Catalysed by citronellol/citronellal dehydrogenase: I917_22615.
* Links beta-Citronellol and (R)-(+)-Citronellal. beta-Citronellol + NAD+ <=> (R)-(+)-Citronellal + NADH + H+ (R10125, EC 1.1.1.-). Catalysed by citronellol/citronellal dehydrogenase: I917_22615.
* Links (-)-Citronellol and (S)-(-)-Citronellal. (-)-Citronellol + NAD+ <=> (S)-(-)-Citronellal + NADH + H+ (R10126, EC 1.1.1.-). Catalysed by citronellol/citronellal dehydrogenase: I917_22615.
